AGORA2 Pseudomonas fluorescens Q2 87: Arginine and proline metabolism
Organism: Pseudomonas fluorescens Q2 87
35 reactions and 53 genes.
Reactions are grouped by the subsystem they have in other AGORA2 strains.

reaction | equation | compartment | EC | gene rule | PMID
4HPROI: trans-4-Hydroxy-L-proline 2-epimerase | trans-4-hydroxy-L-proline <-> cis-4-Hydroxy-D-proline | cytoplasm | 5.1.1.8 | PFLQ2_RS12340 | -
4HPROOX: cis-4-Hydroxy-D-proline:oxygen oxidoreductase (deaminating) | cis-4-Hydroxy-D-proline + O2 -> 1-Pyrroline-4-hydroxy-2-carboxylate + Hydrogen peroxide + proton | cytoplasm | 1.4.3.3 | PFLQ2_RS12335 | -
1P4H2CBXLAH: 1-Pyrroline-4-hydroxy-2-carboxylate aminohydrolase (decyclizing) | 1-Pyrroline-4-hydroxy-2-carboxylate + Water + proton <-> 2,5-Dioxopentanoate + Ammonium | cytoplasm | 3.5.4.22 | PFLQ2_RS12285 | -
5DOAN: 5-deoxyadenosine nuclosidase | 5-Deoxyadenosine + Water -> 5-deoxyribose + Adenine | cytoplasm | - | - | -
ACONMT: Trans-aconitate methyltransferase | trans-Aconitate + S-Adenosyl-L-methionine -> E-3-carboxy-2-pentenedioate 6-methyl ester + S-Adenosyl-L-homocysteine | cytoplasm | 2.1.1.144 | PFLQ2_RS19400 | -
ACOTA: acetylornithine transaminase | N(2)-acetyl-L-ornithine + 2-Oxoglutarate <-> 2-acetamido-5-oxopentanoate + L-glutamate | cytoplasm | 2.6.1.11 | 1038922.3.4883_7.peg | -
GLU5K: glutamate 5-kinase | ATP + L-glutamate -> ADP + L-Glutamate 5-phosphate | cytoplasm | 2.7.2.11 | 1038922.3.791.peg | -
G5SDr: Glutamate-5-semialdehyde dehydrogenase, reversible | L-Glutamate 5-phosphate + proton + Nicotinamide adenine dinucleotide phosphate - reduced <-> L-Glutamate 5-semialdehyde + Nicotinamide adenine dinucleotide phosphate + hydrogenphosphate | cytoplasm | 1.2.1.41 | 1038922.3.684.peg | -
ORNTAC: ornithine transacetylase | N(2)-acetyl-L-ornithine + L-glutamate <-> N-acetyl-L-glutamate(2-) + Ornithine | cytoplasm | 2.3.1.35 | 1038922.3.2475_17.peg or 1038922.3.3570_17.peg or 1038922.3.5222_17.peg | -
ACGK: acetylglutamate kinase | N-acetyl-L-glutamate(2-) + ATP -> N-acetyl-L-gamma-glutamyl phosphate(3-) + ADP | cytoplasm | 2.7.2.8 | 1038922.3.4428_19_1.peg | -
ORNCD: ornithine cyclodeaminase | Ornithine -> Ammonium + L-proline | cytoplasm | 4.3.1.12 | 1038922.3.3193.peg or 1038922.3.4551.peg or 1038922.3.4630.peg or 1038922.3.4770.peg or 1038922.3.4773.peg | -
P5CRyr: L-ProlineNADP+ 5-oxidoreductase | Nicotinamide adenine dinucleotide phosphate + L-proline <-> 1-Pyrroline-5-carboxylate + 2 proton + Nicotinamide adenine dinucleotide phosphate - reduced | cytoplasm | 1.5.1.2 | PFLQ2_RS11840 or PFLQ2_RS25480 | -
PRO1x: L-ProlineNAD+ 5-Oxidoreductase | Nicotinamide adenine dinucleotide + L-proline -> 1-Pyrroline-5-carboxylate + 2 proton + Nicotinamide adenine dinucleotide - reduced | cytoplasm | 1.5.1.2, 1.5.99.8 | PFLQ2_RS11840 or PFLQ2_RS25480 | -
PROD2: Proline Dehydrogenase | Flavin adenine dinucleotide oxidized + L-proline -> 1-Pyrroline-5-carboxylate + Flavin adenine dinucleotide reduced + proton | cytoplasm | 1.5.-.-, 1.5.99.8 | PFLQ2_RS02375 | -
ADMDC: Adenosylmethionine Decarboxylase | S-Adenosyl-L-methionine + proton -> S-Adenosylmethioninamine + Carbon dioxide | cytoplasm | 4.1.1.50 | - | -
ALPHNH: allophanate hydrolase | Allophanate + Water + 3 proton -> 2 Carbon dioxide + 2 Ammonium | cytoplasm | 3.5.1.54 | PFLQ2_RS07640 or (PFLQ2_RS08030 and PFLQ2_RS08025) | -
AMID: amidase | 4-Guanidinobutanamide + Water -> 4-Guanidinobutanoate + Ammonium | cytoplasm | 3.5.1.4 | PFLQ2_RS24680 or PFLQ2_RS05905 | -
AMID2: amidase | Water + 2-Phenylacetamide -> Ammonium + phenylacetate | cytoplasm | 3.5.1.4 | PFLQ2_RS05905 or PFLQ2_RS24680 | -
AMID4: amidase | Acetamide + Water -> Acetate + Ammonium | cytoplasm | 3.5.1.4 | PFLQ2_RS05905 or PFLQ2_RS24680 | -
AMID5: amidase | Acrylamide + Water -> acrylate + Ammonium | cytoplasm | 3.5.1.4 | PFLQ2_RS24680 or PFLQ2_RS05905 | -
ARGDA: Arginine deiminase | L-arginine + Water -> L-citrulline + Ammonium | cytoplasm | 3.5.3.6 | PFLQ2_RS07060 | -
ARGDC: arginine decarboxylase | L-arginine + proton -> agmatinium(2+) + Carbon dioxide | cytoplasm | 4.1.1.19 | PFLQ2_RS03230 | -
AGMD: Agmantine deiminase | agmatinium(2+) + Water -> N-Carbamoylputrescine + Ammonium | cytoplasm | 3.5.3.12 | PFLQ2_RS01415 | -
AST: Arginine succinyltransferase | L-arginine + Succinyl-CoA -> Coenzyme A + proton + N2-Succinyl-L-arginine | cytoplasm | 2.3.1.109 | PFLQ2_RS10725 or PFLQ2_RS21440 | -
SADH: Succinylarginine dihydrolase | 2 Water + 2 proton + N2-Succinyl-L-arginine -> Carbon dioxide + 2 Ammonium + N2-Succinyl-L-ornithine | cytoplasm | 2.6.1.69 | PFLQ2_RS21430 | -
SOTA: Succinylornithine transaminase | 2-Oxoglutarate + N2-Succinyl-L-ornithine -> L-glutamate + N2-Succinyl-L-glutamate 5-semialdehyde | cytoplasm | 2.6.1.81 | PFLQ2_RS21450 | -
SGSAD: Succinylglutamic semialdehyde dehydrogenase | Water + Nicotinamide adenine dinucleotide + N2-Succinyl-L-glutamate 5-semialdehyde -> 2 proton + Nicotinamide adenine dinucleotide - reduced + N2-Succinyl-L-glutamate | cytoplasm | 1.2.1.71 | PFLQ2_RS21435 | -
SGDS: Succinylglutamate desuccinylase | Water + N2-Succinyl-L-glutamate -> L-glutamate + Succinate | cytoplasm | 3.5.1.96 | PFLQ2_RS21420 | -
CBMKr: Carbamate kinase | ATP + Carbon dioxide + Ammonium <-> ADP + Carbamoyl phosphate + 2 proton | cytoplasm | 2.7.2.2 | PFLQ2_RS07050 | -
EHGLAT: L-Erythro-4-Hydroxyglutamate:2-Oxoglutarate Aminotransferase | 2-Oxoglutarate + erythro-4-hydroxy-L-glutamate(1-) -> 4-hydroxy-2-oxoglutarate(2-) + L-glutamate | cytoplasm | 2.6.1.1 | PFLQ2_RS20580 or PFLQ2_RS20740 or PFLQ2_RS20355 or PFLQ2_RS17760 or PFLQ2_RS11180 or PFLQ2_RS12355 or PFLQ2_RS23280 or PFLQ2_RS13555 or PFLQ2_RS08385 or PFLQ2_RS00430 | -
DDPGA: 2-dehydro-3-deoxy-phosphogluconate aldolase | 4-hydroxy-2-oxoglutarate(2-) <-> glyoxylate + Pyruvate | cytoplasm | 4.1.2.14 | PFLQ2_RS07175 and PFLQ2_RS07175 | -
MTAN: methylthioadenosine nucleosidase | 5-Methylthioadenosine + Water -> 5-Methylthio-D-ribose + Adenine | cytoplasm | 3.2.2.16 | - | -
MTRI: 5-Methylthioribose-1-Phosphate Isomerase | 5-Methylthio-5-deoxy-D-ribose 1-phosphate <-> 5-Methylthio-5-deoxy-D-ribulose 1-phosphate | cytoplasm | 5.3.1.23 | PFLQ2_RS08855 | -
PROD3: Proline dehydrogenase (trans-4-Hydroxy-L-proline) | trans-4-hydroxy-L-proline + Flavin adenine dinucleotide oxidized <-> L-1-Pyrroline-3-hydroxy-5-carboxylate + Flavin adenine dinucleotide reduced + proton | cytoplasm | 1.5.99.8 | PFLQ2_RS02375 | -
UREA: urease | Water + 2 proton + Urea -> Carbon dioxide + 2 Ammonium | cytoplasm | 3.5.1.5 | (PFLQ2_RS02995 and PFLQ2_RS03010 and PFLQ2_RS02990) or (PFLQ2_RS03015 and PFLQ2_RS02930 and PFLQ2_RS02925 and PFLQ2_RS02935) | -